lane122s000600_bin.6.p (franciscozorrilla/soil_auxo): Energy Metabolism
Organism: an organism or community that the file does not name
3 reactions and 3 genes.
The model file names no subsystems; reactions are grouped by the subsystem or pathway that their identifiers have in BiGG, VMH, KEGG or MetaCyc, so a group may be only a fragment of its pathway.

1. Cytochrome-c oxidase (2 protons translocated) periplasm (CYOO2pp), EC 1.9.3.1
   2 Ferrocytochrome C [cytosol] + 4 H+ [cytosol] + 0.5 O2 [cytosol] => 2 Ferricytochrome c [cytosol] + H2O [cytosol] + 2 H+ [periplasm]

2. Menaquinone cytochrome oxidoreductase (periplasmic) 3 proton translocated / 2e- (CYTMQOR3pp)
   2 Ferricytochrome c [cytosol] + H+ [cytosol] + Menaquinol 8 [cytosol] => 2 Ferrocytochrome C [cytosol] + 3 H+ [periplasm] + Menaquinone 8 [cytosol]
   Genes: NODE_115_length_2970_cov_1_779122_2 and NODE_99_length_3232_cov_1_556260_4

3. Menaquinone:FAD oxidoreductase (FADMQOR)
   Flavin adenine dinucleotide reduced + Menaquinone 8 => Flavin adenine dinucleotide oxidized + Menaquinol 8  (cytosol)
   Genes: NODE_26_length_5149_cov_2_165418_3